A KEGG organism pathway
Organism: Vibrio spartinae (Prokaryotes > Bacteria > other Gammaproteobacteria > Vibrio) (part 6 of 9)
The steps and any description are KEGG's general ones. This genome's genes are matched to them by orthology.

[Reaction sequence 86 (genes listed for only part of it)]
Step 1: L-Methionine <=> S-Adenosyl-L-methionine. Orthophosphate + Diphosphate + S-Adenosyl-L-methionine <=> ATP + L-Methionine + H2O (R00177, EC 2.5.1.6). Catalysed by S-adenosylmethionine synthetase: metK (Vspart_02848).
Step 2: S-Adenosyl-L-methionine <=> S-Adenosyl-L-homocysteine. Reaction R10404. No gene is listed for this step.
Step 3: S-Adenosyl-L-homocysteine <=> S-Ribosyl-L-homocysteine. S-Adenosyl-L-homocysteine + H2O <=> S-Ribosyl-L-homocysteine + Adenine (R00194, EC 3.2.2.9). Catalysed by adenosylhomocysteine nucleosidase: mtnN_1 (Vspart_02610), mtnN_2 (Vspart_04291).
Step 4: S-Ribosyl-L-homocysteine <=> L-Homocysteine. S-Ribosyl-L-homocysteine <=> (S)-4,5-Dihydroxypentane-2,3-dione + L-Homocysteine (R01291, EC 4.4.1.21). Catalysed by S-ribosylhomocysteine lyase: luxS (Vspart_02676).
Step 5: L-Homocysteine <=> L-Cystathionine. Reaction R10305. No gene is listed for this step.
Step 6: L-Cystathionine <=> L-Cysteine. Reaction R01001. No gene is listed for this step.

[Reaction sequence 87 (genes listed for only part of it)]
Step 1: 5-(2-Hydroxyethyl)-4-methylthiazole <=> 4-Methyl-5-(2-phosphooxyethyl)thiazole. Reaction R04448. No gene is listed for this step.
Step 2: New starting compound: 4-Amino-5-hydroxymethyl-2-methylpyrimidine <=> 4-Amino-2-methyl-5-(phosphooxymethyl)pyrimidine. ATP + 4-Amino-5-hydroxymethyl-2-methylpyrimidine <=> ADP + 4-Amino-2-methyl-5-(phosphooxymethyl)pyrimidine (R03471, EC 2.7.1.49). Catalysed by hydroxymethylpyrimidine/phosphomethylpyrimidine kinase: thiD; hydroxymethylpyrimidine kinase / phosphomethylpyrimidine kinase / thiamine-phosphate diphosphorylase: thiE.
Step 3: 4-Amino-2-methyl-5-(phosphooxymethyl)pyrimidine <=> 4-Amino-5-hydroxymethyl-2-methylpyrimidine diphosphate. Reaction R04509 (thiD, thiE), as in step 7 of reaction sequence 19.
Step 4: 4-Amino-5-hydroxymethyl-2-methylpyrimidine diphosphate + 4-Methyl-5-(2-phosphooxyethyl)thiazole <=> Thiamin monophosphate. 4-Amino-5-hydroxymethyl-2-methylpyrimidine diphosphate + 4-Methyl-5-(2-phosphooxyethyl)thiazole <=> Diphosphate + Thiamin monophosphate (R03223, EC 2.5.1.3). Catalysed by hydroxymethylpyrimidine kinase / phosphomethylpyrimidine kinase / thiamine-phosphate diphosphorylase: thiE.

[Reaction sequence 88 (genes listed for only part of it)]
Step 1: Dimethylallyl diphosphate + Isopentenyl diphosphate <=> Geranyl diphosphate. Dimethylallyl diphosphate + Isopentenyl diphosphate <=> Diphosphate + Geranyl diphosphate (R01658, EC 2.5.1.1). Catalysed by farnesyl diphosphate synthase: ispA (Vspart_00925).
Step 2: Geranyl diphosphate + Isopentenyl diphosphate <=> trans,trans-Farnesyl diphosphate. Geranyl diphosphate + Isopentenyl diphosphate <=> Diphosphate + trans,trans-Farnesyl diphosphate (R02003, EC 2.5.1.10). Catalysed by farnesyl diphosphate synthase: ispA.
Step 3: trans,trans-Farnesyl diphosphate + Isopentenyl diphosphate <=> Geranylgeranyl diphosphate. Reaction R02061. No gene is listed for this step.

[Reaction sequence 89]
Step 1: Starch <=> D-Glucose 1-phosphate. Starch + Orthophosphate <=> Amylose + D-Glucose 1-phosphate (R02111, EC 2.4.1.1). Catalysed by glycogen phosphorylase: malP_1 (Vspart_01964), malP_3 (Vspart_04509); 4-alpha-glucanotransferase: malQ_1 (Vspart_01963), malQ_2 (Vspart_04508).
Step 2: D-Glucose 1-phosphate <=> D-Glucose 6-phosphate (R08639, EC 5.4.2.2). Catalysed by phosphoglucomutase: pgm (Vspart_02358).

[Reaction sequence 90 (genes listed for only part of it)]
Step 1: 6-Sulfo-beta-D-quinovose <=> 6-Deoxy-6-sulfo-D-fructose (R10765, EC 5.3.1.31). Catalysed by sulfoquinovose isomerase: yihS (Vspart_03215).
Step 2: 6-Deoxy-6-sulfo-D-fructose <=> 6-Deoxy-6-sulfo-D-fructose 1-phosphate. ATP + 6-Deoxy-6-sulfo-D-fructose <=> ADP + 6-Deoxy-6-sulfo-D-fructose 1-phosphate (R10970, EC 2.7.1.184). Catalysed by sulfofructose kinase: rbsK_3 (Vspart_03221).
Step 3: 6-Deoxy-6-sulfo-D-fructose 1-phosphate <=> (2S)-3-Sulfolactaldehyde. Reaction R10760. No gene is listed for this step.
Step 4: (2S)-3-Sulfolactaldehyde <=> (2S)-2,3-Dihydroxypropane-1-sulfonate. (2S)-2,3-Dihydroxypropane-1-sulfonate + NAD+ <=> (2S)-3-Sulfolactaldehyde + NADH + H+ (R10719, EC 1.1.1.373). Catalysed by 4-hydroxybutyrate dehydrogenase / sulfolactaldehyde 3-reductase: hgd (Vspart_03220).

[Further reactions]
  3-Hydroxypropionyl-CoA <=> Propenoyl-CoA. 3-Hydroxypropionyl-CoA <=> Propenoyl-CoA + H2O (R03045, EC 4.2.1.17). Catalysed by 3-hydroxyacyl-CoA dehydrogenase / enoyl-CoA hydratase / 3-hydroxybutyryl-CoA epimerase: fadJ; 3-hydroxyacyl-CoA dehydrogenase / enoyl-CoA hydratase / 3-hydroxybutyryl-CoA epimerase / enoyl-CoA isomerase: fadB.
  Propenoyl-CoA <=> Propanoyl-CoA. Propanoyl-CoA + NADP+ <=> Propenoyl-CoA + NADPH + H+ (R00919, EC 1.3.1.-). Catalysed by acrylyl-CoA reductase (NADPH): acuI_1 (Vspart_01385), acuI_2 (Vspart_02757).
  2-Hydroxymuconate <=> gamma-Oxalocrotonate (R03966, EC 5.3.2.6). Catalysed by 4-oxalocrotonate tautomerase: ywhB (Vspart_03025), Vspart_04244, pptA (Vspart_04309).
  Acetaldehyde <=> Acetyl-CoA. Acetaldehyde + CoA + NAD+ <=> Acetyl-CoA + NADH + H+ (R00228, EC 1.2.1.10). Catalysed by acetaldehyde dehydrogenase / alcohol dehydrogenase: adhE_1 (Vspart_02236).
  2-Hydroxy-5-methyl-cis,cis-muconate <=> 2-Oxo-5-methyl-cis-muconate (R05389, EC 5.3.2.6). Catalysed by 4-oxalocrotonate tautomerase: ywhB, Vspart_04244, pptA.
  3-Oxo-OPC8-CoA <=> OPC6-CoA. OPC6-CoA + Acetyl-CoA <=> CoA + 3-Oxo-OPC8-CoA (R07891, EC 2.3.1.16). Catalysed by acetyl-CoA acyltransferase: fadI, fadA.
  3-Oxo-OPC6-CoA <=> OPC4-CoA. OPC4-CoA + Acetyl-CoA <=> CoA + 3-Oxo-OPC6-CoA (R07895, EC 2.3.1.16). Catalysed by acetyl-CoA acyltransferase: fadI, fadA.
  3-Oxo-OPC4-CoA <=> (+)-7-Isojasmonic acid CoA. (+)-7-Isojasmonic acid CoA + Acetyl-CoA <=> CoA + 3-Oxo-OPC4-CoA (R07899, EC 2.3.1.16). Catalysed by acetyl-CoA acyltransferase: fadI, fadA.
  Acetoacetyl-CoA <=> (R)-3-Hydroxybutanoyl-CoA. (R)-3-Hydroxybutanoyl-CoA + NADP+ <=> Acetoacetyl-CoA + NADPH + H+ (R01977, EC 1.1.1.36). Catalysed by acetoacetyl-CoA reductase: fabG_5 (Vspart_03885).
  2-Oxoglutarate <=> L-Glutamate. L-Glutamate + NADP+ + H2O <=> 2-Oxoglutarate + Ammonia + NADPH + H+ (R00248, EC 1.4.1.13). Catalysed by glutamate synthase (NADPH) large chain: gltB_1 (Vspart_02606), gltB_3 (Vspart_02608); glutamate synthase (NADPH) small chain: gltB_2 (Vspart_02607), gltD_1 (Vspart_02609).
  S-Adenosylmethioninamine <=> 5'-Methylthioadenosine. S-Adenosylmethioninamine + Putrescine <=> 5'-Methylthioadenosine + Spermidine (R01920, EC 2.5.1.16). Catalysed by spermidine synthase: speE (Vspart_03612).
  5'-Methylthioadenosine <=> 5-Methylthio-D-ribose. 5'-Methylthioadenosine + H2O <=> Adenine + 5-Methylthio-D-ribose (R01401, EC 3.2.2.9). Catalysed by adenosylhomocysteine nucleosidase: mtnN_1, mtnN_2.
  5'-Methylthioadenosine <=> S-Methyl-5-thio-D-ribose 1-phosphate. 5'-Methylthioadenosine + Orthophosphate <=> Adenine + S-Methyl-5-thio-D-ribose 1-phosphate (R01402, EC 2.4.2.28). Catalysed by purine-nucleoside/S-methyl-5'-thioadenosine phosphorylase / adenosine deaminase: yfiH.
  4-Methylthio-2-oxobutanoic acid <=> L-Methionine. 4-Methylthio-2-oxobutanoic acid + L-Glutamate <=> L-Methionine + 2-Oxoglutarate (R07396, EC 2.6.1.57). Catalysed by aromatic-amino-acid transaminase: aspC, tyrB.
  Cobyrinate <=> Cob(II)yrinate a,c diamide. Cobyrinate + 2 L-Glutamine + 2 ATP + 2 H2O <=> Cob(II)yrinate a,c diamide + 2 L-Glutamate + 2 ADP + 2 Orthophosphate (R05815, EC 6.3.5.11). Catalysed by cobyrinic acid a,c-diamide synthase: cobB_2 (Vspart_03864).
  trans-Anhydromevalonate 5-phosphate <=> Isopentenyl phosphate. trans-Anhydromevalonate 5-phosphate <=> Isopentenyl phosphate + CO2 (R12895, EC 4.1.1.126). Catalysed by flavin prenyltransferase: Vspart_00399, pad1.
  5-Aminopentanoate <=> 5-Oxopentanoate. 5-Aminopentanoate + 2-Oxoglutarate <=> 5-Oxopentanoate + L-Glutamate (R02274, EC 2.6.1.48). Catalysed by 4-aminobutyrate aminotransferase / (S)-3-amino-2-methylpropionate transaminase / 5-aminovalerate transaminase: puuE.
  5-Oxopentanoate <=> Glutarate. 5-Oxopentanoate + NAD+ + H2O <=> Glutarate + NADH + H+ (R02401, EC 1.2.1.20). Catalysed by succinate-semialdehyde dehydrogenase / glutarate-semialdehyde dehydrogenase: gabD.
  L-Lysine <=> D-Lysine (R00460, EC 5.1.1.10). Catalysed by amino-acid racemase: Vspart_03500.
  L-2-Aminoadipate <=> 2-Oxoadipate. L-2-Aminoadipate + 2-Oxoglutarate <=> 2-Oxoadipate + L-Glutamate (R01939, EC 2.6.1.39). Catalysed by 2-aminoadipate transaminase: lysN (Vspart_01189).
  (R)-2-Hydroxyglutarate <=> 2-Oxoglutarate (R13036, EC 1.1.-.-). Catalysed by (R)-2-hydroxyglutarate dehydrogenase: Vspart_01530.
  Hydrogenobyrinate <=> Hydrogenobyrinate a,c diamide. Hydrogenobyrinate + 2 L-Glutamine + 2 ATP + 2 H2O <=> Hydrogenobyrinate a,c diamide + 2 Orthophosphate + 2 L-Glutamate + 2 ADP (R05224, EC 6.3.5.9). Catalysed by cobyrinic acid a,c-diamide synthase: cobB_2.
  2-Phosphoglycolate <=> Glycolate. 2-Phosphoglycolate + H2O <=> Glycolate + Orthophosphate (R01334, EC 3.1.3.18). Catalysed by phosphoglycolate phosphatase: gph (Vspart_00307), ppaX (Vspart_04310).
  Glyoxylate + L-Glutamate <=> 2-Oxoglutarate + Glycine. Glycine + 2-Oxoglutarate <=> Glyoxylate + L-Glutamate (R00372, EC 2.6.1.44, 2.6.1.-). Catalysed by alanine-glyoxylate transaminase / serine-glyoxylate transaminase / serine-pyruvate transaminase: pucG_1; 2-aminoadipate transaminase: lysN.
  Glyoxylate <=> Glycine. L-Alanine + Glyoxylate <=> Pyruvate + Glycine (R00369, EC 2.6.1.44, 2.6.1.-). Catalysed by alanine-glyoxylate transaminase / serine-glyoxylate transaminase / serine-pyruvate transaminase: pucG_1; 2-aminoadipate transaminase: lysN.
  4-Methoxy-2,2'-bipyrrole-5-carbaldehyde + 2-Undecylpyrrole <=> Undecylprodigiosin. 4-Methoxy-2,2'-bipyrrole-5-carbaldehyde + 2-Undecylpyrrole + ATP <=> Undecylprodigiosin + ADP + Orthophosphate (R11673). Catalysed by prodigiosin/undecylprodigiosin synthetase: pigC.
  Uridine <=> alpha-D-Ribose 1-phosphate. Uridine + Orthophosphate <=> Uracil + alpha-D-Ribose 1-phosphate (R01876, EC 2.4.2.3). Catalysed by uridine phosphorylase: udp (Vspart_01051).
  D-Ribulose 1-phosphate <=> Glycerone phosphate. D-Ribulose 1-phosphate <=> Glycerone phosphate + Glycolaldehyde (R12696, EC 4.1.2.17). Catalysed by L-fuculose-phosphate aldolase: fucA (Vspart_03370).
  UDP-glucose <=> UDP-glucuronate. UDP-glucose + H2O + 2 NAD+ <=> UDP-glucuronate + 2 NADH + 2 H+ (R00286, EC 1.1.1.22). Catalysed by UDPglucose 6-dehydrogenase: ugd (Vspart_00160).
  D-Xylulose <=> D-Xylulose 5-phosphate. ATP + D-Xylulose <=> ADP + D-Xylulose 5-phosphate (R01639, EC 2.7.1.17). Catalysed by xylulokinase: xylB_2 (Vspart_04134).
  trans-3-Hydroxycinnamate <=> trans-2,3-Dihydroxycinnamate. trans-3-Hydroxycinnamate + Oxygen + NADH + H+ <=> trans-2,3-Dihydroxycinnamate + H2O + NAD+ (R06787, EC 1.14.13.127). Catalysed by 3-(3-hydroxy-phenyl)propionate hydroxylase: mhpA (Vspart_02641).
  5-Carboxy-2-pentenoyl-CoA <=> (3S)-3-Hydroxyadipyl-CoA. 5-Carboxy-2-pentenoyl-CoA + H2O <=> (3S)-3-Hydroxyadipyl-CoA (R06942, EC 4.2.1.17). Catalysed by 3-hydroxyacyl-CoA dehydrogenase / enoyl-CoA hydratase / 3-hydroxybutyryl-CoA epimerase: fadJ; 3-hydroxyacyl-CoA dehydrogenase / enoyl-CoA hydratase / 3-hydroxybutyryl-CoA epimerase / enoyl-CoA isomerase: fadB.
  (3S)-3-Hydroxyadipyl-CoA <=> 3-Oxoadipyl-CoA. (3S)-3-Hydroxyadipyl-CoA + NAD+ <=> 3-Oxoadipyl-CoA + NADH + H+ (R06941, EC 1.1.1.35). Catalysed by 3-hydroxyacyl-CoA dehydrogenase / enoyl-CoA hydratase / 3-hydroxybutyryl-CoA epimerase: fadJ; 3-hydroxyacyl-CoA dehydrogenase / enoyl-CoA hydratase / 3-hydroxybutyryl-CoA epimerase / enoyl-CoA isomerase: fadB.
  3-Oxoadipyl-CoA <=> Succinyl-CoA. Succinyl-CoA + Acetyl-CoA <=> CoA + 3-Oxoadipyl-CoA (R00829, EC 2.3.1.16). Catalysed by acetyl-CoA acyltransferase: fadI, fadA.
  Coproporphyrin III <=> Fe-coproporphyrin III. Fe-coproporphyrin III + 2 H+ <=> Coproporphyrin III + Fe2+ (R11329, EC 4.99.1.9). Catalysed by protoporphyrin/coproporphyrin ferrochelatase: hemH.
  L-Leucine <=> 4-Methyl-2-oxopentanoate. L-Leucine + 2-Oxoglutarate <=> 4-Methyl-2-oxopentanoate + L-Glutamate (R01090, EC 2.6.1.42). Catalysed by branched-chain amino acid aminotransferase: ilvE_1, ilvE_2.
  3-Methylbutanoyl-CoA <=> 3-Methylcrotonyl-CoA. 3-Methylbutanoyl-CoA + FAD <=> 3-Methylcrotonyl-CoA + FADH2 (R04095, EC 1.3.8.7). Catalysed by acyl-CoA dehydrogenase: mmgC_1, mmgC_2.
  Pyruvate <=> L-Alanine. L-Alanine + 2-Oxoglutarate <=> Pyruvate + L-Glutamate (R00258, EC 2.6.1.2). Catalysed by alanine-synthesizing transaminase: alaA (Vspart_01142).
  N-Acetyl-L-citrulline <=> L-Citrulline. N-Acetyl-L-citrulline + H2O <=> Acetate + L-Citrulline (R09107, EC 3.5.1.16). Catalysed by acetylornithine deacetylase: argE.
  Anthraniloyl-CoA <=> 2-Methylquinolin-4-ol. Anthraniloyl-CoA + 2 Malonyl-CoA <=> 2-Methylquinolin-4-ol + 3 CO2 + 3 CoA (R12049, EC 2.3.1.-). Catalysed by acyl carrier protein: acpP (Vspart_02225).
  Indoleglycerol phosphate <=> Indole. Indoleglycerol phosphate <=> Indole + D-Glyceraldehyde 3-phosphate (R02340, EC 4.2.1.20). Catalysed by tryptophan synthase alpha chain: trpA; tryptophan synthase beta chain: trpB.
  Acetate <=> Acetyl-CoA. ATP + Acetate + CoA <=> AMP + Diphosphate + Acetyl-CoA (R00235, EC 6.2.1.1). Catalysed by acetyl-CoA synthetase: acs_2 (Vspart_03132).
  L-Gulonate <=> L-Gulono-1,4-lactone. L-Gulono-1,4-lactone + H2O <=> L-Gulonate (R02933, EC 3.1.1.17). Catalysed by gluconolactonase: gnl (Vspart_00579).
  CO2 <=> Formate. Formate + NADP+ <=> CO2 + NADPH + H+ (R00134, EC 1.17.1.10). Catalysed by formate dehydrogenase (NADP+) beta subunit: gltD_2 (Vspart_03926).
  CO2 <=> Formate. CO2 + Hydrogen <=> Formate (R12754, EC 1.17.98.5). Catalysed by formate dehydrogenase (hydrogenase) / hydrogen-dependent carbon dioxide reductase: fdhF_1 (Vspart_02972).
  5,10-Methylenetetrahydrofolate <=> 5-Methyltetrahydrofolate. 5-Methyltetrahydrofolate + NAD+ <=> 5,10-Methylenetetrahydrofolate + NADH + H+ (R07168, EC 1.5.1.54). Catalysed by methylenetetrahydrofolate reductase (NADH): metF (Vspart_00254).
  L-4-Hydroxyphenylglycine + L-Arginine + L-Serine <=> Nocardicin G. 5 ATP + 3 L-4-Hydroxyphenylglycine + L-Arginine + L-Serine + H2O <=> 5 AMP + 5 Diphosphate + Nocardicin G + L-4-Hydroxyphenylglycyl-L-arginine (R10880). Catalysed by MbtH protein: Vspart_01357, Vspart_01406, Vspart_03261.
  Thiamin monophosphate <=> Thiamine. Thiamin monophosphate + H2O <=> Thiamine + Orthophosphate (R02135, EC 3.1.3.1, 3.1.3.100). Catalysed by alkaline phosphatase: phoA; ribosome biogenesis GTPase / thiamine phosphate phosphatase: rsgA_1 (Vspart_00124), rsgA_2 (Vspart_03088).
  Starch <=> Maltodextrin. Starch + n H2O <=> (n+1) Maltodextrin (R11261, EC 3.2.1.68). Catalysed by isoamylase: glgX (Vspart_03651).
  L-Threonine <=> 2-Oxobutanoate. L-Threonine <=> 2-Oxobutanoate + Ammonia (R00996, EC 4.3.1.19). Catalysed by threonine dehydratase: ilvA.
  7,8-Dihydroneopterin 3'-triphosphate <=> 6-Pyruvoyltetrahydropterin. 7,8-Dihydroneopterin 3'-triphosphate <=> 6-Pyruvoyltetrahydropterin + Triphosphate (R04286, EC 4.2.3.12). Catalysed by 6-pyruvoyltetrahydropterin/6-carboxytetrahydropterin synthase: queD.
  Ammonia <=> L-Glutamine. ATP + L-Glutamate + Ammonia <=> ADP + Orthophosphate + L-Glutamine (R00253, EC 6.3.1.2). Catalysed by glutamine synthetase: glnA (Vspart_03178).
  (2R)-3-Sulfolactate <=> 3-Sulfopyruvate. (2R)-3-Sulfolactate + NAD+ <=> 3-Sulfopyruvate + NADH + H+ (R07136, EC 1.1.1.37). Catalysed by malate dehydrogenase: mdh.
  O-Phospho-L-homoserine <=> L-Threonine. O-Phospho-L-homoserine + H2O <=> L-Threonine + Orthophosphate (R01466, EC 4.2.3.1). Catalysed by threonine synthase: thrC (Vspart_02596).
  Reduced FMN <=> FMN. Reduced FMN + NAD+ <=> FMN + NADH + H+ (R05705, EC 1.5.1.41). Catalysed by NAD(P)H-flavin reductase: fre (Vspart_03117).
  5-Carboxymethyl-2-hydroxymuconate <=> 5-Carboxy-2-oxohept-3-enedioate (R04379, EC 5.3.3.10). Catalysed by 5-carboxymethyl-2-hydroxymuconate isomerase: Vspart_00270.
  1-Dephospho-KDO2-lipid A <=> 1-PEtN-KDO2-lipid A. Phosphatidylethanolamine + 1-Dephospho-KDO2-lipid A <=> Diacylglycerol + 1-PEtN-KDO2-lipid A (R12202, EC 2.7.8.43). Catalysed by lipid A ethanolaminephosphotransferase: eptA_1 (Vspart_03726), eptA_2 (Vspart_04286), eptA_3 (Vspart_04490).
  8-Amino-7-(carboxyamino)nonanoate <=> Dethiobiotin. 8-Amino-7-(carboxyamino)nonanoate + ATP <=> Dethiobiotin + ADP + Orthophosphate (R12934, EC 6.3.3.3). Catalysed by dethiobiotin synthetase: bioD1.
  S-Adenosyl-L-methionine <=> S-Adenosyl-L-homocysteine. S-Adenosyl-L-methionine + DNA cytosine <=> S-Adenosyl-L-homocysteine + 5-Methylcytosine in DNA (R04858, EC 2.1.1.37). Catalysed by DNA (cytosine-5)-methyltransferase 1: bspRIM (Vspart_00131), ydiO (Vspart_01095).
  1D-myo-Inositol 3-phosphate <=> myo-Inositol. 1D-myo-Inositol 3-phosphate + H2O <=> myo-Inositol + Orthophosphate (R01187, EC 3.1.3.25). Catalysed by myo-inositol-1(or 4)-monophosphatase: suhB_1 (Vspart_00743), suhB_2 (Vspart_01770).
  Glycerone <=> Glycerone phosphate. ATP + Glycerone <=> ADP + Glycerone phosphate (R01011, EC 2.7.1.29). Catalysed by glycerone kinase: dhaK (Vspart_03226).
  (S)-Malate <=> Pyruvate + CO2. (S)-Malate + NADP+ <=> Pyruvate + CO2 + NADPH + H+ (R00216, EC 1.1.1.40). Catalysed by malate dehydrogenase (oxaloacetate-decarboxylating)(NADP+): maeB (Vspart_00259).
  2-Oxo-2,3-dihydrofuran-5-acetate <=> 3-Oxoadipate. 2-Oxo-2,3-dihydrofuran-5-acetate + H2O <=> 3-Oxoadipate (R02991, EC 3.1.1.24). Catalysed by 3-oxoadipate enol-lactonase: catD_3 (Vspart_03027).
  sn-Glycerol 3-phosphate <=> 1-Acyl-sn-glycerol 3-phosphate. sn-Glycerol 3-phosphate + Acyl-CoA <=> 1-Acyl-sn-glycerol 3-phosphate + CoA (R00851, EC 2.3.1.15). Catalysed by glycerol-3-phosphate O-acyltransferase: plsB (Vspart_03239).
  1-Acyl-sn-glycerol 3-phosphate <=> Phosphatidate. Phosphatidate + CoA <=> 1-Acyl-sn-glycerol 3-phosphate + Acyl-CoA (R02241, EC 2.3.1.51). Catalysed by 1-acyl-sn-glycerol-3-phosphate acyltransferase: plsC (Vspart_00429).
  (S)-1-Pyrroline-5-carboxylate <=> L-Proline. L-Proline + NAD+ <=> (S)-1-Pyrroline-5-carboxylate + NADH + H+ (R01248, EC 1.5.1.2). Catalysed by pyrroline-5-carboxylate reductase: proC.
  1,6-Anhydro-N-acetyl-beta-muramate <=> N-Acetylmuramic acid 6-phosphate. ATP + 1,6-Anhydro-N-acetyl-beta-muramate + H2O <=> ADP + N-Acetylmuramic acid 6-phosphate (R12755, EC 2.7.1.170). Catalysed by anhydro-N-acetylmuramic acid kinase: anmK (Vspart_00685).
  Prephenate <=> L-Arogenate. Oxaloacetate + L-Arogenate <=> L-Aspartate + Prephenate (R01731, EC 2.6.1.57). Catalysed by aromatic-amino-acid transaminase: aspC, tyrB.
  alpha-D-Glucose 6-phosphate <=> D-Glucose 1-phosphate. D-Glucose 1-phosphate <=> alpha-D-Glucose 6-phosphate (R00959, EC 5.4.2.2). Catalysed by phosphoglucomutase: pgm.
  Pectin <=> Pectate. Pectin + n H2O <=> n Methanol + Pectate (R02362, EC 3.1.1.11). Catalysed by pectinesterase: pemA (Vspart_04020).
  Fe-coproporphyrin III <=> Heme. Fe-coproporphyrin III + 2 S-Adenosyl-L-methionine <=> Heme + 2 CO2 + 2 5'-Deoxyadenosine + 2 L-Methionine (R12002, EC 1.3.98.6). Catalysed by AdoMet-dependent heme synthase: Vspart_02486.
  L-Ornithine <=> D-Ornithine (R00672, EC 5.1.1.10). Catalysed by amino-acid racemase: Vspart_03500.
  L-Arogenate <=> L-Phenylalanine. L-Arogenate <=> L-Phenylalanine + H2O + CO2 (R00691, EC 4.2.1.51, 4.2.1.91). Catalysed by cyclohexadienyl dehydratase: pheC; prephenate dehydratase: pheA_2; chorismate mutase / prephenate dehydratase: pheA_1.
  N-Acetyl-D-glucosamine <=> N-Acetyl-D-glucosamine 6-phosphate. ATP + N-Acetyl-D-glucosamine <=> ADP + N-Acetyl-D-glucosamine 6-phosphate (R01201, EC 2.7.1.59). Catalysed by N-acetylglucosamine kinase: nagK_1 (Vspart_01031), nagK_2 (Vspart_01712).
  GDP-4-dehydro-6-deoxy-D-mannose <=> GDP-L-fucose. GDP-L-fucose + NADP+ <=> GDP-4-dehydro-6-deoxy-D-mannose + NADPH + H+ (R05692, EC 1.1.1.271). Catalysed by GDP-L-fucose synthase: fcl (Vspart_00201).
  UDP-N-acetyl-alpha-D-glucosamine <=> UDP-N-acetyl-D-mannosamine (R00420, EC 5.1.3.14). Catalysed by UDP-N-acetylglucosamine 2-epimerase (non-hydrolysing): wecB (Vspart_00187).
  Hexadecanoic acid <=> Palmitoyl-CoA. ATP + Hexadecanoic acid + CoA <=> AMP + Palmitoyl-CoA + Diphosphate (R01280, EC 6.2.1.3). Catalysed by long-chain-fatty-acid---CoA ligase: fadD (Vspart_01229), Vspart_02576.
  D-Ribose 5-phosphate <=> 5-Phospho-alpha-D-ribose 1-diphosphate. ATP + D-Ribose 5-phosphate <=> AMP + 5-Phospho-alpha-D-ribose 1-diphosphate (R01049, EC 2.7.6.1). Catalysed by ribose-phosphate pyrophosphokinase: prs (Vspart_02433).
  2-Oxoadipate <=> Glutaryl-CoA. 2-Oxoadipate + CoA + NAD+ <=> Glutaryl-CoA + CO2 + NADH + H+ (R01933, EC 1.2.1.-). Catalysed by dihydrolipoyl dehydrogenase: lpdA; 2-oxoglutarate dehydrogenase E2 component (dihydrolipoamide succinyltransferase): sucB.
  Malonyl-[acyl-carrier protein] + Hexadecanoyl-[acp] <=> 3-Oxostearoyl-[acp]. Hexadecanoyl-[acp] + Malonyl-[acyl-carrier protein] <=> 3-Oxostearoyl-[acp] + Acyl-carrier protein + CO2 (R07762, EC 2.3.1.179, 2.3.1.41). Catalysed by 3-oxoacyl-[acyl-carrier-protein] synthase I: fabB; 3-oxoacyl-[acyl-carrier-protein] synthase II: fabF_1, fabF_2, pigJB, fabF_3, fabF_4.
  3-Oxostearoyl-[acp] <=> (3R)-3-Hydroxyoctadecanoyl-[acyl-carrier protein]. 3-Oxostearoyl-[acp] + NADPH + H+ <=> (3R)-3-Hydroxyoctadecanoyl-[acyl-carrier protein] + NADP+ (R07763, EC 1.1.1.100). Catalysed by 3-oxoacyl-[acyl-carrier protein] reductase: fabG_1, fabG_3.
  (3R)-3-Hydroxyoctadecanoyl-[acyl-carrier protein] <=> (2E)-Octadecenoyl-[acp]. (3R)-3-Hydroxyoctadecanoyl-[acyl-carrier protein] <=> (2E)-Octadecenoyl-[acp] + H2O (R07764, EC 2.3.1.-, 4.2.1.-). Catalysed by 3-hydroxyacyl-[acyl-carrier-protein] dehydratase: fabZ.
  Retinol <=> Retinal. Retinol + NAD+ <=> Retinal + NADH + H+ (R02124, EC 1.1.1.1). Catalysed by S-(hydroxymethyl)glutathione dehydrogenase / alcohol dehydrogenase: frmA (Vspart_00901).
  CoA <=> Acyl-carrier protein. CoA + Apo-[acyl-carrier protein] <=> Adenosine 3',5'-bisphosphate + Acyl-carrier protein (R01625, EC 2.7.8.7, 2.7.8.-). Catalysed by holo-[acyl-carrier protein] synthase: acpS (Vspart_00517); enterobactin synthetase component D / holo-[acyl-carrier protein] synthase: Vspart_03262; 4'-phosphopantetheinyl transferase: pigL (Vspart_01690), sfp (Vspart_02292), Vspart_04312.
  Acyl-carrier protein <=> Pantetheine 4'-phosphate. Acyl-carrier protein + H2O <=> Pantetheine 4'-phosphate + Apo-[acyl-carrier protein] (R01623, EC 3.1.4.14). Catalysed by acyl carrier protein phosphodiesterase: acpH (Vspart_03679).
  Pantetheine 4'-phosphate <=> Dephospho-CoA. Dephospho-CoA + H2O <=> Pantetheine 4'-phosphate + AMP (R03036, EC 3.6.1.9). Catalysed by nucleoside triphosphate diphosphatase: mazG (Vspart_00521).
  Acetoacetyl-CoA <=> Acetoacetate. ATP + Acetoacetate + CoA <=> AMP + Diphosphate + Acetoacetyl-CoA (R01357, EC 6.2.1.16). Catalysed by acetoacetyl-CoA synthetase: acs_3 (Vspart_04416).
  (S)-3-Hydroxybutanoyl-CoA <=> (R)-3-Hydroxybutanoyl-CoA (R03276, EC 5.1.2.3). Catalysed by 3-hydroxyacyl-CoA dehydrogenase / enoyl-CoA hydratase / 3-hydroxybutyryl-CoA epimerase: fadJ; 3-hydroxyacyl-CoA dehydrogenase / enoyl-CoA hydratase / 3-hydroxybutyryl-CoA epimerase / enoyl-CoA isomerase: fadB.
  (R)-3-Hydroxybutanoyl-CoA <=> Poly-beta-hydroxybutyrate. n (R)-3-Hydroxybutanoyl-CoA <=> Poly-beta-hydroxybutyrate + n CoA (R04254, EC 2.3.1.304). Catalysed by poly[(R)-3-hydroxyalkanoate] polymerase subunit PhaC: phbC (Vspart_03888).
  Crotonoyl-CoA <=> Butanoyl-CoA. Butanoyl-CoA + NAD+ <=> Crotonoyl-CoA + NADH + H+ (R01171, EC 1.3.1.44). Catalysed by enoyl-[acyl-carrier protein] reductase / trans-2-enoyl-CoA reductase (NAD+): Vspart_01477, Vspart_03840.
  3-Oxopropanoate <=> beta-Alanine. beta-Alanine + 2-Oxoglutarate <=> 3-Oxopropanoate + L-Glutamate (R00908, EC 2.6.1.19). Catalysed by 4-aminobutyrate aminotransferase / (S)-3-amino-2-methylpropionate transaminase / 5-aminovalerate transaminase: puuE.
  Propanoyl-CoA <=> Propanoyl phosphate. Propanoyl-CoA + Orthophosphate <=> Propanoyl phosphate + CoA (R00921, EC 2.3.1.8). Catalysed by phosphate acetyltransferase: pta.
  Propanoyl-CoA <=> 2-Methylacetoacetyl-CoA. Propanoyl-CoA + Acetyl-CoA <=> CoA + 2-Methylacetoacetyl-CoA (R00927, EC 2.3.1.16). Catalysed by acetyl-CoA acyltransferase: fadI, fadA.
  Fumarate <=> L-Aspartate. L-Aspartate <=> Fumarate + Ammonia (R00490, EC 4.3.1.1). Catalysed by aspartate ammonia-lyase: aspA (Vspart_00236).
  L-Glutamate <=> L-Glutamine. L-Glutamine + H2O <=> L-Glutamate + Ammonia (R00256, EC 3.5.1.2, 6.3.5.5). Catalysed by glutaminase: glsA2 (Vspart_02889); carbamoyl-phosphate synthase large subunit: carB; carbamoyl-phosphate synthase small subunit: carA.
  L-Glutamate <=> D-Glutamate (R00260, EC 5.1.1.3). Catalysed by glutamate racemase: murI (Vspart_03192).
  2-Oxoglutarate <=> L-Glutamate. 2 L-Glutamate + NADP+ <=> L-Glutamine + 2-Oxoglutarate + NADPH + H+ (R00114, EC 1.4.1.13). Catalysed by glutamate synthase (NADPH) large chain: gltB_1, gltB_3; glutamate synthase (NADPH) small chain: gltB_2, gltD_1.
  L-Glutamate <=> (S)-1-Pyrroline-5-carboxylate. (S)-1-Pyrroline-5-carboxylate + NAD+ + 2 H2O <=> L-Glutamate + NADH + H+ (R00707, EC 1.2.1.88). Catalysed by RHH-type transcriptional regulator, proline utilization regulon repressor / proline dehydrogenase / delta 1-pyrroline-5-carboxylate dehydrogenase: putA.
  2-Oxoglutarate <=> L-Glutamate. L-Glutamate + NAD+ + H2O <=> 2-Oxoglutarate + Ammonia + NADH + H+ (R00243, EC 1.4.1.2). Catalysed by glutamate dehydrogenase: gdhB (Vspart_01662).
  2-Hydroxy-3-oxopropanoate <=> 2-Dehydro-3-deoxy-D-glucarate. 2-Hydroxy-3-oxopropanoate + Pyruvate <=> 2-Dehydro-3-deoxy-D-glucarate (R03277, EC 4.1.2.20). Catalysed by 2-dehydro-3-deoxyglucarate aldolase: garL (Vspart_01587).
  L-erythro-4-Hydroxyglutamate <=> L-1-Pyrroline-3-hydroxy-5-carboxylate. L-1-Pyrroline-3-hydroxy-5-carboxylate + NAD+ + 2 H2O <=> L-erythro-4-Hydroxyglutamate + NADH + H+ (R04444, EC 1.2.1.88). Catalysed by RHH-type transcriptional regulator, proline utilization regulon repressor / proline dehydrogenase / delta 1-pyrroline-5-carboxylate dehydrogenase: putA.
  L-erythro-4-Hydroxyglutamate <=> L-1-Pyrroline-3-hydroxy-5-carboxylate. L-1-Pyrroline-3-hydroxy-5-carboxylate + NADP+ + 2 H2O <=> L-erythro-4-Hydroxyglutamate + NADPH + H+ (R04445, EC 1.2.1.88). Catalysed by RHH-type transcriptional regulator, proline utilization regulon repressor / proline dehydrogenase / delta 1-pyrroline-5-carboxylate dehydrogenase: putA.
  L-erythro-4-Hydroxyglutamate <=> L-4-Hydroxyglutamate semialdehyde. L-erythro-4-Hydroxyglutamate + NADH + H+ <=> L-4-Hydroxyglutamate semialdehyde + NAD+ + H2O (R05051, EC 1.2.1.88). Catalysed by RHH-type transcriptional regulator, proline utilization regulon repressor / proline dehydrogenase / delta 1-pyrroline-5-carboxylate dehydrogenase: putA.
  (4R)-4-Hydroxy-2-oxoglutarate <=> L-erythro-4-Hydroxyglutamate. D-Aspartate + (4R)-4-Hydroxy-2-oxoglutarate <=> Oxaloacetate + L-erythro-4-Hydroxyglutamate (R05053, EC 2.6.1.21). Catalysed by D-alanine transaminase: dat_2 (Vspart_02152).
  L-Serine + Glyoxylate <=> Glycine + Hydroxypyruvate. L-Serine + Pyruvate <=> Hydroxypyruvate + L-Alanine (R00585, EC 2.6.1.51). Catalysed by alanine-glyoxylate transaminase / serine-glyoxylate transaminase / serine-pyruvate transaminase: pucG_1.
  Pyridoxine <=> Pyridoxine phosphate. Pyridoxine + Orthophosphate <=> Pyridoxine phosphate + H2O (R01911, EC 3.1.3.74). Catalysed by sugar-phosphatase / pyridoxal phosphatase: yigL (Vspart_03259).
  Glycine <=> L-2-Amino-3-oxobutanoic acid. Acetyl-CoA + Glycine <=> CoA + L-2-Amino-3-oxobutanoic acid (R00371, EC 2.3.1.29). Catalysed by glycine C-acetyltransferase: kbl (Vspart_03898).
  L-Threonine <=> L-2-Amino-3-oxobutanoic acid. L-Threonine + NAD+ <=> L-2-Amino-3-oxobutanoic acid + NADH + H+ (R01465, EC 1.1.1.103). Catalysed by threonine 3-dehydrogenase: tdh (Vspart_03899).
  Ammonia <=> Hydroxylamine. Ammonia + NAD+ + H2O <=> Hydroxylamine + NADH + H+ (R00143, EC 1.7.99.1). Catalysed by hydroxylamine reductase: hcp (Vspart_03733).
  L-Aspartate <=> D-Aspartate (R00491, EC 5.1.1.13). Catalysed by aspartate racemase: Vspart_03845.
  Acetate <=> Acetyl adenylate. ATP + Acetate <=> Diphosphate + Acetyl adenylate (R00316, EC 6.2.1.1). Catalysed by acetyl-CoA synthetase: acs_2.
  Acetyl adenylate <=> Acetyl-CoA. Acetyl adenylate + CoA <=> AMP + Acetyl-CoA (R00236, EC 6.2.1.1). Catalysed by acetyl-CoA synthetase: acs_2.
  Acetaldehyde <=> Acetate. Acetaldehyde + NADP+ + H2O <=> Acetate + NADPH + H+ (R00711, EC 1.2.1.-). Catalysed by aldehyde dehydrogenase: aldB (Vspart_04210).

This pathway is Metabolic pathways - Vibrio spartinae.
KEGG pathway vsr01100
